SRR9219833.asm1 (Gibbons-Lab/2021_microbiome_course_data): Threonine and Lysine Metabolism
Organism: an organism or community that the file does not name
16 reactions and 20 genes.
The model file names no subsystems; reactions are grouped by the subsystem or pathway that their identifiers have in BiGG, VMH, KEGG or MetaCyc, so a group may be only a fragment of its pathway.

- L-Aspartate + ATP <-> 4-Phospho-L-aspartate + ADP in the cytosol. Aspartate kinase (EC 2.7.2.4), encoded by k141_38_42 or k141_39_166. Rhea 23776, 23777; KEGG R00480; MetaNetX MNXR96085.
- L-Aspartate 4-semialdehyde + Nicotinamide adenine dinucleotide phosphate + Phosphate <-> 4-Phospho-L-aspartate + H+ + Nicotinamide adenine dinucleotide phosphate - reduced in the cytosol. Aspartate-semialdehyde dehydrogenase (EC 1.2.1.11), encoded by k141_39_168. Rhea 24284, 24285; KEGG R02291; MetaNetX MNXR96039.
- L-Allo-threonine + Nicotinamide adenine dinucleotide phosphate <-> L-2-Amino-3-oxobutanoate + H+ + Nicotinamide adenine dinucleotide phosphate - reduced in the cytosol. L-allo-threonine dehydrogenase (EC 1.1.1.381), no gene assigned. Rhea 30055, 30056; KEGG R10851; MetaNetX MNXR96121.
- L-Homoserine + Nicotinamide adenine dinucleotide phosphate <-> L-Aspartate 4-semialdehyde + H+ + Nicotinamide adenine dinucleotide phosphate - reduced in the cytosol. Homoserine dehydrogenase (NADPH) (EC 1.1.1.3), encoded by k141_39_166 or k141_43_91. Rhea 15761, 15762; KEGG R01775; MetaNetX MNXR100734.
- L-Aspartate 4-semialdehyde + Pyruvate -> 2,3-Dihydrodipicolinate + 2 H2O + H+ in the cytosol. Dihydrodipicolinate synthase, encoded by k141_38_21. Rhea 14845, 14846; MetaNetX MNXR125801.
- 2,3-Dihydrodipicolinate + H+ + Nicotinamide adenine dinucleotide phosphate - reduced -> Nicotinamide adenine dinucleotide phosphate + 2,3,4,5-Tetrahydrodipicolinate in the cytosol. Dihydrodipicolinate reductase (NADPH) (EC 1.3.1.26), encoded by k141_38_24. MetaNetX MNXR134418.
- H2O + Succinyl-CoA + 2,3,4,5-Tetrahydrodipicolinate -> Coenzyme A + N-Succinyl-2-L-amino-6-oxoheptanedioate in the cytosol. Tetrahydrodipicolinate succinylase (EC 2.3.1.117), encoded by k141_39_512. Rhea 17325, 17326; KEGG R04365; MetaNetX MNXR104806.
- 2-Oxoglutarate + N-Succinyl-LL-2,6-diaminoheptanedioate <-> L-Glutamate + N-Succinyl-2-L-amino-6-oxoheptanedioate in the cytosol. Succinyldiaminopimelate transaminase (EC 2.6.1.17), encoded by k141_13_19 or k141_16_39 or k141_16_516 or k141_30_161 or k141_39_229. Rhea 11960, 11961; KEGG R04475; MetaNetX MNXR104301.
- ATP + L-Homoserine -> ADP + H+ + O-Phospho-L-homoserine in the cytosol. Homoserine kinase (EC 2.7.1.39), encoded by k141_43_92. Rhea 13985, 13986; KEGG R01771; MetaNetX MNXR100737.
- H2O + O-Phospho-L-homoserine -> Phosphate + L-Threonine in the cytosol. Threonine synthase (EC 4.2.3.1), encoded by k141_16_481. Rhea 10840, 10841; KEGG R01466; MetaNetX MNXR104846.
- L-Threonine -> Acetaldehyde + Glycine in the cytosol. Threonine aldolase (EC 4.1.2.48, 4.1.2.5), encoded by k141_16_480 or k141_16_70. Rhea 19625, 19626; KEGG R00751; MetaNetX MNXR104833.
- H2O + L-Threonine O-3-phosphate -> Phosphate + L-Threonine in the periplasm. Phospho-L-threonine phosphatase (periplasmic) (EC 3.1.3), encoded by k141_27_29. Rhea 30579, 30580; MetaNetX MNXR103332.
- H2O + N-Succinyl-LL-2,6-diaminoheptanedioate -> LL-2,6-Diaminoheptanedioate + Succinate in the cytosol. Succinyl-diaminopimelate desuccinylase (EC 3.5.1.18), encoded by k141_39_273. Rhea 22608, 22609; KEGG R02734; MetaNetX MNXR104300.
- LL-2,6-Diaminoheptanedioate <-> Meso-2,6-Diaminoheptanedioate in the cytosol. Diaminopimelate epimerase (EC 5.1.1.7), encoded by k141_30_208. Rhea 15393, 15394; KEGG R02735; MetaNetX MNXR97143.
- Meso-2,6-Diaminoheptanedioate + H+ -> CO2 + L-Lysine in the cytosol. Diaminopimelate decarboxylase (EC 4.1.1.20), encoded by k141_43_90. Rhea 15101, 15102; KEGG R00451; MetaNetX MNXR97141.
- L-Allo-threonine -> Acetaldehyde + Glycine in the cytosol. L-allo-Threonine Aldolase, encoded by k141_16_480.

Genes: k141_39_168, k141_38_42, k141_39_166, k141_43_90, k141_30_208, k141_38_24, k141_38_21, k141_43_91, k141_43_92, k141_27_29, k141_39_273, k141_13_19, k141_16_39, k141_16_516, k141_30_161, k141_39_229, k141_39_512, k141_16_480, k141_16_70, k141_16_481